SRR9274882.asm1 (Gibbons-Lab/2021_microbiome_course_data): Transport, extracellular
Organism: an organism or community that the file does not name
45 reactions and 28 genes.
The model file names no subsystems; reactions are grouped by the subsystem or pathway that their identifiers have in BiGG, VMH, KEGG or MetaCyc, so a group may be only a fragment of its pathway.

1. L arabinitol transport via passive diffusion (ABTt)
   L Arabinitol [extracellular space] <=> L Arabinitol [cytosol]

2. 4 aminobutyrate reversible transport in via proton symport (ABUTt2r)
   4-Aminobutanoate [extracellular space] + H+ [extracellular space] => 4-Aminobutanoate [cytosol] + H+ [cytosol]
   Genes: k141_56_76

3. Acetaldehyde reversible transport (ACALDt)
   Acetaldehyde [extracellular space] <=> Acetaldehyde [cytosol]
   Genes: none (spontaneous)

4. N-acetyl-D-mannosamine transport via PTS (ACMANApts)
   N-Acetyl-D-mannosamine [extracellular space] + Phosphoenolpyruvate [cytosol] => N-Acetyl-D-mannosamine 6-phosphate [cytosol] + Pyruvate [cytosol]
   Genes: k141_93_16

5. N-acetylneuraminate proton symport (ACNAMt2)
   N-Acetylneuraminate [extracellular space] + H+ [extracellular space] => N-Acetylneuraminate [cytosol] + H+ [cytosol]
   Genes: k141_101_3

6. 2 oxoglutarate reversible transport via symport (AKGt2r)
   2-Oxoglutarate [extracellular space] + H+ [extracellular space] => 2-Oxoglutarate [cytosol] + H+ [cytosol]
   Genes: k141_40_92 or k141_93_167

7. L alanine reversible transport via proton symport (ALAt2r)
   L-Alanine [extracellular space] + H+ [extracellular space] => L-Alanine [cytosol] + H+ [cytosol]
   Genes: k141_40_103

8. Alanine-Sodium symporter (ALAt4)
   L-Alanine [extracellular space] + Sodium [extracellular space] => L-Alanine [cytosol] + Sodium [cytosol]
   Genes: k141_104_64 or k141_40_103 or k141_93_148

9. L arganine reversible transport via proton symport (ARGt2r)
   L-Arginine [extracellular space] + H+ [extracellular space] => L-Arginine [cytosol] + H+ [cytosol]
   Genes: k141_104_64 or k141_56_76

10. ARGtiDF (ARGt5r)
   L-Arginine [extracellular space] <=> L-Arginine [cytosol]
   Genes: k141_104_64 or k141_93_148

11. Benzoate transport (diffusion) (BZt)
   Benzoate [extracellular space] <=> Benzoate [cytosol]
   Genes: none (spontaneous)

12. CO2 transporter via diffusion (CO2t)
   CO2 [extracellular space] <=> CO2 [cytosol]
   Genes: none (spontaneous)

13. Deoxycytidine transport in via proton symport (DCYTt2)
   Deoxycytidine [extracellular space] + H+ [extracellular space] => Deoxycytidine [cytosol] + H+ [cytosol]

14. Deoxyribose transport via ABC system (DRIBabc)
   ATP [cytosol] + Deoxyribose [extracellular space] + H2O [cytosol] => ADP [cytosol] + Deoxyribose [cytosol] + H+ [cytosol] + Phosphate [cytosol]
   Genes: k141_84_84 and k141_84_86 and k141_84_87

15. Ethanolamine transport via diffusion  extracellular (ETHAt)
   Ethanolamine [extracellular space] <=> Ethanolamine [cytosol]

16. Iron  II  transport (FE2t)
   Fe2+ [extracellular space] => Fe2+ [cytosol]
   Genes: k141_83_60 or k141_84_54

17. Glycoaldehydye reversible transport (GCALDt)
   Glycolaldehyde [extracellular space] <=> Glycolaldehyde [cytosol]

18. Glyceraldehyde facilitated diffusion (GLYALDt)
   D-Glyceraldehyde [extracellular space] <=> D-Glyceraldehyde [cytosol]
   Genes: k141_56_29

19. Glycolate transport via diffusion (GLYCLTt)
   Glycolate [extracellular space] <=> Glycolate [cytosol]

20. Glycerol transport via channel (GLYCt)
   Glycerol [cytosol] <=> Glycerol [extracellular space]
   Genes: k141_56_29

21. Glycine reversible transport via proton symport (GLYt2r)
   Glycine [extracellular space] + H+ [extracellular space] => Glycine [cytosol] + H+ [cytosol]
   Genes: k141_40_103 or k141_40_96

22. Guanine reversible transport via proton symport (GUAt2r)
   Guanine [extracellular space] + H+ [extracellular space] => Guanine [cytosol] + H+ [cytosol]
   Genes: k141_93_134

23. H2O transport via diffusion (H2Ot)
   H2O [extracellular space] <=> H2O [cytosol]
   Genes: k141_56_29 (can also be spontaneous)

24. Hypoxanthine reversible transport via proton symport (HXANt2r)
   H+ [extracellular space] + Hypoxanthine [extracellular space] => H+ [cytosol] + Hypoxanthine [cytosol]
   Genes: k141_93_134

25. Potassium reversible transport  via proton symport (Kt2r)
   H+ [extracellular space] + Potassium [extracellular space] => H+ [cytosol] + Potassium [cytosol]
   Genes: k141_102_41 or k141_102_42

26. L lysine reversible transport via proton symport (LYSt2r)
   H+ [extracellular space] + L-Lysine [extracellular space] => H+ [cytosol] + L-Lysine [cytosol]
   Genes: k141_56_76

27. LYStiDF (LYSt5r)
   L-Lysine [extracellular space] <=> L-Lysine [cytosol]
   Genes: k141_104_64 or k141_56_76 or k141_93_148

28. Maltotetraose transport via ABC system (MALTTTRabc), EC 3.6.3
   ATP [cytosol] + H2O [cytosol] + Maltotetraose [extracellular space] => ADP [cytosol] + H+ [cytosol] + Maltotetraose [cytosol] + Phosphate [cytosol]
   Genes: k141_85_15 and k141_85_16

29. Maltose transport in via proton symport (MALTt2)
   H+ [extracellular space] + Maltose [extracellular space] => H+ [cytosol] + Maltose [cytosol]
   Genes: k141_101_3

30. D mannose transport in via proton symport (MANt2)
   H+ [extracellular space] + D-Mannose [extracellular space] => H+ [cytosol] + D-Mannose [cytosol]
   Genes: k141_101_3 or k141_44_294 or k141_85_41

31. Sodium proton antiporter  HNA is 11 (NAt3_1)
   H+ [extracellular space] + Sodium [cytosol] => H+ [cytosol] + Sodium [extracellular space]
   Genes: k141_101_45 or k141_40_98 or k141_84_79

32. Ammonia reversible transport (NH4t)
   Ammonium [extracellular space] <=> Ammonium [cytosol]
   Genes: k141_40_131

33. Octadecenoate  n C181  transport in via uniport (OCDCEAt)
   Octadecenoate (n-C18:1) [extracellular space] <=> Octadecenoate (n-C18:1) [cytosol]

34. Phenylacetaldehyde transport  extracellular (PACALDt)
   Phenylacetaldehyde [cytosol] <=> Phenylacetaldehyde [extracellular space]

35. Heme transport (PHEMEt)
   Protoheme [extracellular space] <=> Protoheme [cytosol]

36. L proline reversible transport via proton symport (PROt2r)
   H+ [extracellular space] + L-Proline [extracellular space] => H+ [cytosol] + L-Proline [cytosol]
   Genes: k141_40_35 or k141_40_96

37. Na+/Proline-L symporter (PROt4)
   Sodium [extracellular space] + L-Proline [extracellular space] => Sodium [cytosol] + L-Proline [cytosol]
   Genes: k141_40_35

38. Spermidine transport in via proton antiport (SPMDt3i)
   H+ [extracellular space] + Spermidine [cytosol] => H+ [cytosol] + Spermidine [extracellular space]

39. Sucrose transport in via proton symport (SUCRt2)
   H+ [extracellular space] + Sucrose [extracellular space] => H+ [cytosol] + Sucrose [cytosol]
   Genes: k141_101_3

40. Uracil transport via facilated diffusion (URAt)
   Uracil [extracellular space] <=> Uracil [cytosol]
   Genes: k141_84_35

41. Urea transport via facilitate diffusion (UREAt)
   Urea [extracellular space] <=> Urea [cytosol]
   Genes: k141_56_29

42. D xylose reversible transport (XYLt)
   D-Xylose [extracellular space] <=> D-Xylose [cytosol]
   Genes: k141_44_294

43. Ornithine transport via diffusion (ORNt)
   Ornithine [extracellular space] <=> Ornithine [cytosol]
   Genes: k141_104_64 or k141_93_148

44. Putrescine/ornithine antiporter (PTRCORNt7)
   Ornithine [cytosol] + Putrescine [extracellular space] <=> Ornithine [extracellular space] + Putrescine [cytosol]
   Genes: k141_93_148

45. Orntithine reversible transport in via proton symport (ORNt2r)
   H+ [extracellular space] + Ornithine [extracellular space] => H+ [cytosol] + Ornithine [cytosol]
   Genes: k141_56_76